Secondary transporters in an organism or community that the file does not name
Subsystem of GCF_009696405.1 (pascalaldo/bigg_models_data), a genome-scale metabolic model of an organism or community that the file does not name. It holds 9 reactions and 7 genes.
The model file names no subsystems; reactions are grouped by the subsystem or pathway that their identifiers have in BiGG, VMH, KEGG or MetaCyc, so a group may be only a fragment of its pathway.

1. CELBt2
   Cellobiose [extracellular space] + H+ [extracellular space] => Cellobiose [cytosol] + H+ [cytosol]
   Genes: CLOINNGCF_009696405_16980

2. GALt2_3
   Beta D-Galactose [extracellular space] + H+ [extracellular space] => Beta D-Galactose [cytosol] + H+ [cytosol]
   Genes: CLOINNGCF_009696405_16980

3. GLCAt2
   Alpha D-glucose [extracellular space] + H+ [extracellular space] => Alpha D-glucose [cytosol] + H+ [cytosol]
   Genes: CLOINNGCF_009696405_16980

4. MALt3r
   H+ [extracellular space] + L-Malate [cytosol] => H+ [cytosol] + L-Malate [extracellular space]
   Genes: CLOINNGCF_009696405_13300 or CLOINNGCF_009696405_13360

5. NAt6
   H+ [extracellular space] + Sodium [extracellular space] => H+ [cytosol] + Sodium [cytosol]
   Genes: CLOINNGCF_009696405_13525

6. D sorbitol transport in via proton symport
   H+ [extracellular space] + D-Sorbitol [extracellular space] => H+ [cytosol] + D-Sorbitol [cytosol]
   Genes: CLOINNGCF_009696405_16980

7. XANt3
   Uracil [extracellular space] + Xanthine [extracellular space] => Uracil [cytosol] + Xanthine [cytosol]
   Genes: CLOINNGCF_009696405_05215

8. Major Facilitator(MFS) TCDB:2.A.18.6.3
   L-Aspartate [extracellular space] + Sodium [extracellular space] => L-Aspartate [cytosol] + Sodium [cytosol]
   Genes: CLOINNGCF_009696405_21480

9. Major Facilitator(MFS) TCDB:2.A.1.14.6
   Sodium [extracellular space] + Phosphate [extracellular space] => Sodium [cytosol] + Phosphate [cytosol]
   Genes: CLOINNGCF_009696405_20260

Genes: CLOINNGCF_009696405_16980, CLOINNGCF_009696405_13300, CLOINNGCF_009696405_13360, CLOINNGCF_009696405_13525, CLOINNGCF_009696405_05215, CLOINNGCF_009696405_21480, CLOINNGCF_009696405_20260